E. coli iJR904 (bioasp/meneco-pp): Methylglyoxal Metabolism
Organism: an organism or community that the file does not name
7 reactions.
The model file names no subsystems; reactions are grouped by the subsystem or pathway that their identifiers have in BiGG, VMH, KEGG or MetaCyc, so a group may be only a fragment of its pathway.

- Aminoacetone + H2O + O2 -> Hydrogen peroxide + Methylglyoxal + Ammonium in the cytosol. Aminoacetone:oxygen oxidoreductase(deaminating)(flavin-containing) (EC 1.4.3.21, 1.4.3.4, 1.4.3.6), no gene assigned.
- H2O + Methylglyoxal -> H+ + lac-D in the cytosol. Glyoxalase III (EC 4.2.1.130), no gene assigned.
- H+ + Methylglyoxal + NADH -> lald-D + NAD+ in the cytosol. D-Lactaldehyde:NAD+ 1-oxidoreductase (EC 1.1.1.78, 1.1.1.79), no gene assigned.
- H+ + Methylglyoxal + NADPH -> NADP+ + lald-L in the cytosol. L-Lactaldehyde:NADP+ 1-oxidoreductase (EC 1.1.1.283, 1.2.1.49), no gene assigned.
- Reduced glutathione + Methylglyoxal -> (R)-S-Lactoylglutathione in the cytosol. Lactoylglutathione lyase (EC 4.4.1.5), no gene assigned.
- H2O + (R)-S-Lactoylglutathione -> Reduced glutathione + H+ + lac-D in the cytosol. Hydroxyacylglutathione hydrolase (EC 3.1.2.6), no gene assigned.
- Dihydroxyacetone phosphate -> Methylglyoxal + Phosphate in the cytosol. Methylglyoxal synthase (EC 4.2.3.3), no gene assigned.